Cardiolipin Biosynthesis CL(i-13:0/i-17:0/i-21:0/i-14:0) (SMP0058788, PW059715)

Organism: Homo sapiens
Category: Disease

Summary:
Cardiolipin (CL) is an important component of the inner mitochondrial membrane where it constitutes about 20% of the total lipid composition. It is essential for the optimal function of numerous enzymes that are involved in mitochondrial energy metabolism. (Wikipedia) Cardiolipin biosynthesis occurs mainly in the mitochondria, but there also exists an alternative synthesis route for CDP-diacylglycerol that takes place in the endoplasmic reticulum. This second route may supplement this pathway. All membrane-localized enzymes are coloured dark green in the image. First, dihydroxyacetone phosphate (or glycerone phosphate) from glycolysis is used by the cytosolic enzyme glycerol-3-phosphate dehydrogenase [NAD(+)] to synthesize sn-glycerol 3-phosphate. Second, the mitochondrial outer membrane enzyme glycerol-3-phosphate acyltransferase esterifies an acyl-group to the sn-1 position of sn-glycerol 3-phosphate to form 1-acyl-sn-glycerol 3-phosphate (lysophosphatidic acid or LPA). Third, the enzyme 1-acyl-sn-glycerol-3-phosphate acyltransferase converts LPA into phosphatidic acid (PA or 1,2-diacyl-sn-glycerol 3-phosphate) by esterifying an acyl-group to the sn-2 position of the glycerol backbone. PA is then transferred to the inner mitochondrial membrane to continue cardiolipin synthesis. Fourth, magnesium-dependent phosphatidate cytidylyltransferase catalyzes the conversion of PA into CDP-diacylglycerol. Fifth, CDP-diacylglycerol--glycerol-3-phosphate 3-phosphatidyltransferase synthesizes phosphatidylglycerophosphate (PGP). Sixth, phosphatidylglycerophosphatase and protein-tyrosine phosphatase dephosphorylates PGP to form phosphatidylglycerol (PG). Last, cardiolipin synthase catalyzes the synthesis of cardiolipin by transferring a phosphatidyl group from a second CDP-diacylglycerol to PG. It requires a divalent metal cation cofactor. Newly synthesized cardiolipins undergo remodeling, a process carried out by the enzyme tafazzin. A mutated tafazzin gene disrupts this post-synthetic remodeling and causes Barth syndrome (BTHS), an X-linked human disease (PMID: 16973164). BTHS patients seem to lack acyl specificity and consequently, many potential cardiolipin species can exist (PMID: 16226238).

Reactions and transport:
1. NADH + Dihydroxyacetone phosphate + Hydrogen Ion => NAD + Glycerol 3-phosphate; catalyst: Glycerol-3-phosphate dehydrogenase [NAD(+)], cytoplasmic (GPD1)
2. Isotridecanoyl-CoA + Glycerol 3-phosphate => Coenzyme A + LPA(i-13:0/0:0); catalyst: Glycerol-3-phosphate acyltransferase 1, mitochondrial (GPAM)
3. LPA(i-13:0/0:0) + Isoheptadecanoyl-CoA => Coenzyme A + PA(i-13:0/i-17:0); catalyst: 1-acyl-sn-glycerol-3-phosphate acyltransferase epsilon (AGPAT5)
4. Cytidine triphosphate + PA(i-13:0/i-17:0) => CDP-DG(i-13:0/i-17:0) + Pyrophosphate; catalyst: Phosphatidate cytidylyltransferase 2 (CDS2); EC 2.7.7.41
5. CDP-DG(i-13:0/i-17:0) + Glycerol 3-phosphate => Cytidine monophosphate + PGP(i-13:0/i-17:0); catalyst: CDP-diacylglycerol--glycerol-3-phosphate 3-phosphatidyltransferase, mitochondrial (PGS1); EC 2.7.8.5
6. Water + PGP(i-13:0/i-17:0) => PG(i-13:0/i-17:0) + Phosphate; catalyst: Phosphatidylglycerophosphatase and protein-tyrosine phosphatase 1 (PTPMT1)
7. PG(i-13:0/i-17:0) + CDP-DG(i-21:0/i-14:0) => Cytidine monophosphate + CL(i-13:0/i-17:0/i-21:0/i-14:0); catalyst: Cardiolipin synthase (CRLS1)

Linked pathways:
Glycolysis via Dihydroxyacetone phosphate

Proteins:
Phosphatidate cytidylyltransferase 2 (CDS2, O95674); Cardiolipin synthase (CRLS1, Q9UJA2); CDP-diacylglycerol--glycerol-3-phosphate 3-phosphatidyltransferase, mitochondrial (PGS1, Q32NB8); Glycerol-3-phosphate acyltransferase 1, mitochondrial (GPAM, Q9HCL2); Glycerol-3-phosphate dehydrogenase [NAD(+)], cytoplasmic (GPD1, P21695); Phosphatidylglycerophosphatase and protein-tyrosine phosphatase 1 (PTPMT1, Q8WUK0); 1-acyl-sn-glycerol-3-phosphate acyltransferase epsilon (AGPAT5, Q9NUQ2)

Metabolites:
CDP-DG(i-13:0/i-17:0); CDP-DG(i-21:0/i-14:0); CL(i-13:0/i-17:0/i-21:0/i-14:0); Coenzyme A; Cytidine monophosphate; Cytidine triphosphate; Dihydroxyacetone phosphate; Glycerol 3-phosphate; Hydrogen Ion; Isoheptadecanoyl-CoA; Isotridecanoyl-CoA; LPA(i-13:0/0:0); NAD; NADH; PA(i-13:0/i-17:0); PG(i-13:0/i-17:0); PGP(i-13:0/i-17:0); Phosphate; Pyrophosphate; Water

References:
PMID 16678169, PMID 21173190, PMID 22409430, PMID 18238778, PMID 16460752, PMID 24549054, PMID 7772607, PMID 14702039, PMID 17974005